Arginine and proline metabolism in Arcobacter butzleri RM4018
Subsystem of EMBL GEMs Arcobacter butzleri RM4018, a genome-scale metabolic model of Arcobacter butzleri RM4018. It holds 24 reactions and 19 genes.
The model file names no subsystems; reactions are grouped by the subsystem or pathway that their identifiers have in BiGG, VMH, KEGG or MetaCyc, so a group may be only a fragment of its pathway.

1. Acetylornithine transaminase (ACOTA), EC 2.6.1.11
   N2-Acetyl-L-ornithine + 2-Oxoglutarate ⇌ N-Acetyl-L-glutamate 5-semialdehyde + L-Glutamate  (cytosol)
   Genes: ABU_RS01300 or ABU_RS07325

2. N-acetyl-g-glutamyl-phosphate reductase (AGPR), EC 1.2.1.38
   N-Acetyl-L-glutamate 5-semialdehyde + NADP+ + Phosphate ⇌ N-Acetyl-L-glutamyl 5-phosphate + H+ + NADPH  (cytosol)
   Genes: argC

3. N-acetylornithine deacetylase (NACODA)
   N-Acetyl-L-glutamate 5-semialdehyde + H2O → Acetate + L-Glutamate 5-semialdehyde  (cytosol)

4. L-glutamate 5-semialdehyde dehydratase (spontaneous) (G5SADs)
   L-Glutamate 5-semialdehyde → 1-Pyrroline-5-carboxylate + H+ + H2O  (cytosol)
   Genes: none (spontaneous)

5. Pyrroline-5-carboxylate reductase (P5CR), EC 1.5.1.2
   1-Pyrroline-5-carboxylate + 2 H+ + NADPH → NADP+ + L-Proline  (cytosol)
   Genes: ABU_RS02955

6. Pyrroline-5-carboxylate reductase(nadh) (P5CRx), EC 1.5.99.8
   1-Pyrroline-5-carboxylate + 2 H+ + NADH → NAD+ + L-Proline  (cytosol)
   Genes: ABU_RS02955

7. N-acetylglutamate synthase (ACGS), EC 2.3.1.1
   Acetyl-CoA + L-Glutamate → N-Acetyl-L-glutamate + CoA + H+  (cytosol)
   Genes: ABU_RS04920 or argJ

8. Acetylglutamate kinase (ACGK), EC 2.7.2.8
   N-Acetyl-L-glutamate + ATP → N-Acetyl-L-glutamyl 5-phosphate + ADP  (cytosol)
   Genes: argB

9. Glutamate 5-kinase (GLU5K), EC 2.7.2.11
   ATP + L-Glutamate → ADP + L-Glutamate 5-phosphate  (cytosol)
   Genes: proB

10. Glutamate-5-semialdehyde dehydrogenase (G5SD), EC 1.2.1.41
   L-Glutamate 5-phosphate + H+ + NADPH → L-Glutamate 5-semialdehyde + NADP+ + Phosphate  (cytosol)
   Genes: ABU_RS08785

11. Carbamoyl-phosphate synthase (glutamine-hydrolysing) (CBPS), EC 6.3.5.5
   2 ATP + L-Glutamine + H2O + Bicarbonate → 2 ADP + Carbamoyl phosphate + L-Glutamate + 2 H+ + Phosphate  (cytosol)
   Genes: carA and carB

12. Ornithine carbamoyltransferase (OCBT), EC 2.1.3.3
   Carbamoyl phosphate + Ornithine ⇌ L-Citrulline + H+ + Phosphate  (cytosol)
   Genes: argF

13. Argininosuccinate synthase (ARGSS), EC 6.3.4.5
   L-Aspartate + ATP + L-Citrulline → AMP + N(omega)-(L-Arginino)succinate + H+ + Diphosphate  (cytosol)
   Genes: mnmA or ABU_RS06380

14. Argininosuccinate lyase (ARGSL), EC 4.3.2.1
   N(omega)-(L-Arginino)succinate ⇌ L-Arginine + Fumarate  (cytosol)
   Genes: argH

15. Arginine decarboxylase (ARGDC), EC 4.1.1.19
   L-Arginine + H+ → Agmatine + CO2  (cytosol)
   Genes: speA

16. Agmatinase (AGMT), EC 3.5.3.11
   Agmatine + H2O → Putrescine + Urea  (cytosol)
   Genes: ABU_RS07845

17. Putrescine Transaminase (PTRCTA), EC 2.6.1.82
   2-Oxoglutarate + Putrescine → 4-Aminobutanal + L-Glutamate  (cytosol)

18. Aminobutyraldehyde dehydrogenase (ABUTD), EC 1.2.1.3
   4-Aminobutanal + H2O + NAD+ → 4-Aminobutanoate + 2 H+ + NADH  (cytosol)
   Genes: ABU_RS10710

19. 4-aminobutyrate transaminase (ABTA), EC 2.6.1.19
   4-Aminobutanoate + 2-Oxoglutarate → L-Glutamate + Succinic semialdehyde  (cytosol)
   Genes: ABU_RS07325

20. Succinate-semialdehyde dehydrogenase (NAD) (SSALx), EC 1.2.1.24
   H2O + NAD+ + Succinic semialdehyde → 2 H+ + NADH + Succinate  (cytosol)
   Genes: ABU_RS10710

21. Succinate-semialdehyde dehydrogenase (NADP) (SSALy), EC 1.2.1.79
   H2O + NADP+ + Succinic semialdehyde → 2 H+ + NADPH + Succinate  (cytosol)
   Genes: ABU_RS10710

22. Ornithine transaminase (ORNTA), EC 2.6.1.13
   2-Oxoglutarate + Ornithine → L-Glutamate + L-Glutamate 5-semialdehyde  (cytosol)
   Genes: ABU_RS01300

23. Glutathionylspermidine amidase (GSPMDA), EC 3.5.1.-, 3.5.1.78
   Glutathionylspermidine + H2O → Reduced glutathione + Spermidine  (cytosol)
   Genes: ABU_RS05350

24. Glutathionylspermidine synthetase (GSPMDS), EC 6.3.1.8, 6.3.1.9
   ATP + Reduced glutathione + Spermidine → ADP + Glutathionylspermidine + H+ + Phosphate  (cytosol)
   Genes: ABU_RS05350

Genes: ABU_RS07325, ABU_RS10710, argB, ABU_RS04920, argJ, ABU_RS01300, ABU_RS07845, argC, speA, argH, mnmA, ABU_RS06380, carA, carB, ABU_RS08785, proB, ABU_RS05350, argF, ABU_RS02955